Reactions with no subsystem in Haemophilus sputorum CCUG 13788
Subsystem of EMBL GEMs Haemophilus sputorum CCUG 13788, a genome-scale metabolic model of Haemophilus sputorum CCUG 13788. It holds 12 reactions and 7 genes.

1. Glutaredoxin reductase (GRXR), EC 1.8.4.2
   Glutaredoxin (oxidized) + 2 Reduced glutathione -> Glutaredoxin (reduced) + Oxidized glutathione  (cytosol)
   Genes: WP_007523895.1 or WP_007524214.1 or WP_007526043.1 or WP_007526903.1

2. Acetohydroxy acid isomeroreductase (KARA1i), EC 1.1.1.86
   (S)-2-Acetolactate + H+ + NADPH -> (R)-2,3-Dihydroxy-3-methylbutanoate + NADP+  (cytosol)
   Genes: WP_007526797.1

3. 3-ketoacyl-CoA thiolase (KAT2), EC 2.3.1.9
   3-Oxohexanoyl-CoA + CoA -> Acetyl-CoA + Butanoyl-CoA  (cytosol)
   Genes: WP_010129918.1

4. Pyruvate synthase (POR_2)
   CoA + Pyruvate + Ferredoxin (oxidized form 4:2) <-> Acetyl-CoA + CO2 + H+ + Ferredoxin (reduced form 4:2)  (cytosol)

5. 3-ketoacyl-CoA thiolase (KAT3), EC 2.3.1.9
   3-Oxooctanoyl-CoA + CoA -> Acetyl-CoA + Hexanoyl-CoA (n-C6:0CoA)  (cytosol)
   Genes: WP_010129918.1

6. 3-ketoacyl-CoA thiolase (KAT4), EC 2.3.1.9
   3-Oxodecanoyl-CoA + CoA -> Acetyl-CoA + Octanoyl-CoA (n-C8:0CoA)  (cytosol)
   Genes: WP_010129918.1

7. 3-ketoacyl-CoA thiolase (KAT5), EC 2.3.1.9
   3-Oxododecanoyl-CoA + CoA -> Acetyl-CoA + Decanoyl-CoA (n-C10:0CoA)  (cytosol)
   Genes: WP_010129918.1

8. 3-ketoacyl-CoA thiolase (KAT6), EC 2.3.1.9
   3-Oxotetradecanoyl-CoA + CoA -> Acetyl-CoA + Dodecanoyl-CoA (n-C12:0CoA)  (cytosol)
   Genes: WP_010129918.1

9. 3-ketoacyl-CoA thiolase (KAT7), EC 2.3.1.9
   3-Oxohexadecanoyl-CoA + CoA -> Acetyl-CoA + Tetradecanoyl-CoA (n-C14:0CoA)  (cytosol)
   Genes: WP_010129918.1

10. O succinylhomoserine lyase  L cysteine (SHSL1_1)
   L-Cysteine + O-Succinyl-L-homoserine -> H+ + Succinate + L Cystathionine  (cytosol)
   Genes: WP_007523994.1

11. Cystathionine b lyase (CYSTL_1)
   H2O + L Cystathionine -> L-Homocysteine + Ammonium + Pyruvate  (cytosol)

12. Biomass reaction (Growth)
   0.000215957 10-Formyltetrahydrofolate + 0.497466 L-Alanine + 0.000215957 S-Adenosyl-L-methionine + 0.286451 L-Arginine + 0.233442 L-Asparagine + 0.233442 L-Aspartate + 52.4155 ATP + 0.00504062 Calcium + 0.00504062 Chloride + 0.000557809 CoA + 9.68419e-05 Co2+ + 0.129292 CTP + 0.000686609 Cu2+ + 0.0886878 L-Cysteine + 0.0253397 DATP + 0.0261638 DCTP + 0.0261638 DGTP + 0.0253397 DTTP + 0.000215957 FAD + 0.00650293 Fe2+ + 0.00756142 Fe3+ + 0.254849 L-Glutamine + 0.254849 L-Glutamate + 0.59329 Glycine + 0.208303 GTP + 47.0666 H2O + 0.0917461 L-Histidine + 0.281354 L-Isoleucine + 0.189029 Potassium + 0.436303 L-Leucine + 0.332324 L-Lysine + 0.148832 L-Methionine + 0.00840103 Magnesium + 0.000215957 5,10-Methylenetetrahydrofolate + 0.000669178 Mn2+ + 9.68419e-05 Menaquinol 8 + 0.00177318 NAD+ + 0.000432883 NADP+ + 0.179414 L-Phenylalanine + 0.214074 L-Proline + 0.000215957 Pyridoxal 5'-phosphate + 0.000215957 Riboflavin + 0.208977 L-Serine + 0.004201 Sulfate + 0.000215957 5,6,7,8-Tetrahydrofolate + 0.000215957 Thiamine diphosphate + 0.245675 L-Threonine + 0.0550478 L-Tryptophan + 0.133541 L-Tyrosine + 0.0968419 Undecaprenyl-diphospho-N-acetylmuramoyl-(N-acetylglucosamine)-L-ala-D-glu-meso-2,6-diaminopimeloyl-D-ala-D-ala + 0.139553 UTP + 0.409798 L-Valine + 0.000330231 Zinc -> 52.2462 ADP + 52.2462 H+ + 52.242 Phosphate + 0.749462 Diphosphate  (cytosol)